AGORA2 Escherichia coli 2722950: Flavonoid, isoflavonoid, and polyphenol metabolism
Organism: Escherichia coli 2722950
23 reactions and 22 genes.

1. S-Adenosyl-L-methionine:zymosterol C-methyltransferase (AMZMT)
   S-Adenosyl-L-methionine + zymosterol <=> S-Adenosyl-L-homocysteine + Fecosterol + H+  (cytosol)
   Genes: WP_000816232.1 or WP_001738054.1 or EC2722950_RS16245 or EC2722950_RS09560

2. S-Adenosyl-L-methionine: Cycloartenol Methyltransferase (CARTNLMT)
   S-Adenosyl-L-methionine + Cycloartenol <=> 24-Methylenecycloartanol + S-Adenosyl-L-homocysteine + H+  (cytosol)
   Genes: EC2722950_RS09560 or EC2722950_RS16245 or WP_001738054.1 or WP_000816232.1

3. S-Adenosyl-L-methionine:cytochrome-c-L-lysine N6-methyltransferase (CCLYSMT)
   Protein N6,N6-dimethyl-L-lysine + S-Adenosyl-L-methionine <=> Protein N6,N6,N6-trimethyl-L-lysine + S-Adenosyl-L-homocysteine  (cytosol)
   Genes: EC2722950_RS13605

4. S-Adenosyl-L-methionine:calmodulin-L-lysine N6-methyltransferase (CLYSMT)
   S-Adenosyl-L-methionine + Calmodulin L-lysine <=> S-Adenosyl-L-homocysteine + Calmodulin N6-methyl-L-lysine + H+  (cytosol)
   Genes: EC2722950_RS13605

5. S-adenosyl-L-methionine:16-methoxy-2,3-dihydro-3-hydroxytabersonine N-methyltransferase (MDHHTMT)
   16-Methoxy-2,3-dihydro-3-hydroxytabersonine + S-Adenosyl-L-methionine <=> S-Adenosyl-L-homocysteine + Deacetoxyvindoline + H+  (cytosol)
   Genes: WP_000805497.1 or EC2722950_RS01940

6. S-Adenosyl-L-methionine:5,7,4-trihydroxyflavone 4-O-methyltransferase (SMTHFMT)
   S-Adenosyl-L-methionine + Apigenin <=> Acacetin + S-Adenosyl-L-homocysteine + H+  (cytosol)
   Genes: WP_000098896.1 or EC2722950_RS10125

7. hydroxycinnamoyl-CoA:anthocyanidin 3,5-diglucoside 5-O-glucoside-6-O-hydroxycinnamoyltransferase (HCCOAHCLT)
   Caffeoyl-CoA + Pelargonidin 3,5-di-beta-D-glucoside <=> CoA + H+ + Pelargonidin 3-glucoside 5-caffeoylglucoside  (cytosol)
   Genes: EC2722950_RS21565

8. hydroxycinnamoyl-CoA:anthocyanidin 3,5-diglucoside 5-O-glucoside-6-O-hydroxycinnamoyltransferase (HCCOAHCMLT)
   Caffeoyl-CoA + Delphinidin 3,5-diglucoside <=> CoA + Delphinidin 3-glucoside 5-caffoyl-glucoside + H+  (cytosol)
   Genes: EC2722950_RS21565

9. hydroxycinnamoyl-CoA:anthocyanidin 3,5-diglucoside 5-O-glucoside-6-O-hydroxycinnamoyltransferase (HCCOAHCT)
   4-coumaroyl-CoA(4-) + Pelargonidin 3,5-di-beta-D-glucoside <=> Pelargonidin 3-O-beta-D-glucoside 5-O-(6-coumaroyl-beta-D-glucoside) + CoA  (cytosol)
   Genes: EC2722950_RS21565

10. hydroxycinnamoyl-CoA:anthocyanidin 3,5-diglucoside 5-O-glucoside-6-O-hydroxycinnamoyltransferase (HCLCOAHCT)
   4-coumaroyl-CoA(4-) + Delphinidin 3,5-diglucoside <=> Delphinidin 3-O-beta-D-glucoside 5-O-(6-coumaroyl-beta-D-glucoside) + CoA  (cytosol)
   Genes: EC2722950_RS21565

11. hydroxycinnamoyl-CoA:anthocyanidin 3,5-diglucoside 5-O-glucoside-6-O-hydroxycinnamoyltransferase (HCMLCOAHCLT)
   Caffeoyl-CoA + Cyanin <=> Cyanidin 3-glucoside 5-caffeoylglucoside + CoA + H+  (cytosol)
   Genes: EC2722950_RS21565

12. hydroxycinnamoyl-CoA:anthocyanidin 3,5-diglucoside 5-O-glucoside-6-O-hydroxycinnamoyltransferase (HCMLCOAHCT)
   4-coumaroyl-CoA(4-) + Cyanin <=> Cyanidin 3-O-beta-D-glucoside 5-O-(6-coumaroyl-beta-D-glucoside) + CoA  (cytosol)
   Genes: EC2722950_RS21565

13. Kievitone-hydrate hydro-lyase (KVTNHHL)
   Kievitone hydrate <=> H2O + Kievitone  (cytosol)
   Genes: EC2722950_RS08220

14. 4-Methylumbelliferyl-acetate acylhydrolase (MBFRLAAH)
   4-Methylumbelliferyl acetate + H2O <=> Acetate + H+ + Hymecromone  (cytosol)
   Genes: EC2722950_RS03900 or WP_001412733.1

15. Malonyl-CoA:anthranilate N-malonyltransferase (MCOAMT)
   anthranilate + Malonyl-CoA <=> CoA + N-Malonylanthranilate  (cytosol)
   Genes: EC2722950_RS02125 or WP_001186650.1

16. (R)-mandelate:NAD+ 2-oxidoreductase (MNDLTOR)
   NAD+ + (R)-Mandelate <=> Benzoylformate + H+ + NADH  (cytosol)
   Genes: EC2722950_RS19960 or WP_000799956.1

17. quercetin:oxygen 2,3-oxidoreductase (decyclizing) (QRCTNOR)
   O2 + Quercetin <=> 2-Protocatechoylphloroglucinolcarboxylate + carbon monoxide  (cytosol)
   Genes: WP_000639811.1

18. (R)-(+)-Citronellal:NAD+ Oxidoreductase (RCTRNLOR)
   H2O + NAD+ + (R)-(+)-Citronellal <=> Citronellate + 2 H+ + NADH  (cytosol)
   Genes: EC2722950_RS19960 or WP_000799956.1

19. (S)-(-)-Citronellal:NAD+ Oxidoreductase (SCTRNLOR)
   H2O + NAD+ + (S)-3,7-Dimethyloct-6-enal <=> Citronellate + 2 H+ + NADH  (cytosol)
   Genes: EC2722950_RS19960 or WP_000799956.1

20. thiomorpholine-3-carboxylate:NADP+ 5,6-oxidoreductase (TMCOR)
   NADP+ + Thiomorpholine 3-carboxylate <=> 3,4-Dehydrothiomorpholine-3-carboxylate + H+ + NADPH  (cytosol)
   Genes: EC2722950_RS06515 or WP_001028083.1

21. thiomorpholine-3-carboxylate:NAD+ 5,6-oxidoreductase (TMRPNCOR)
   NAD+ + Thiomorpholine 3-carboxylate <=> 3,4-Dehydrothiomorpholine-3-carboxylate + H+ + NADH  (cytosol)
   Genes: WP_001028083.1 or EC2722950_RS06515

22. violaxanthin-neoxanthin isomerase (epoxide-opening) (VXNTHNNI)
   Violaxanthin <=> Neoxanthin  (cytosol)
   Genes: EC2722950_RS25165 or EC2722950_RS05545

23. violaxanthin-neoxanthin isomerase (epoxide-opening) (VXTHNNXI)
   9-cis-Neoxanthin <=> 9-cis-Violaxanthin  (cytosol)
   Genes: EC2722950_RS25165 or EC2722950_RS05545